One subsystem of Path2Models BMID000000142505, a genome-scale metabolic model of Brachyspira pilosicoli WesB: 6 reactions and 7 genes.
The model assigns no subsystems; reactions are grouped by the KEGG pathway of their KEGG reaction, so a group may be only a fragment of its pathway. Arrows are two-way because the pipeline did not curate directions.

1. UDP-N-acetylmuramoyl-L-alanine:D-glutamate ligase(ADP-forming), EC 6.3.2.9
   H(+) + ADP + phosphate + UDP-N-acetylmuramoyl-L-alanyl-D-glutamate(4-) <-> UDP-N-acetylmuramoyl-L-alaninate(3-) + ATP + D-glutamate  (intracellular)
   Genes: WESB_1433

2. glutamate racemase, EC 5.1.1.3
   L-glutamate <-> D-glutamate  (intracellular)
   Genes: WESB_1474

3. UDP-N-acetylmuramate:L-alanine ligase (ADP-forming), EC 6.3.2.8
   H(+) + UDP-N-acetylmuramoyl-L-alaninate(3-) + ADP + phosphate <-> ATP + L-alanine zwitterion + UDP-N-acetyl-alpha-D-muramate  (intracellular)
   Genes: WESB_1645

4. L-Glutamine amidohydrolase, EC 1.4.1.13, 1.4.7.1, 3.5.1.2, 3.5.1.38, 4.3.3.6, 6.3.5.4, 6.3.5.5
   H2O + L-glutamine zwitterion <-> NH4(+) + L-glutamate  (intracellular)
   Genes: WESB_1521

5. L-Glutamate:NADP+ oxidoreductase (deaminating), EC 1.4.1.13, 1.4.1.2, 1.4.1.3, 1.4.1.4
   H2O + NADP(+) + L-glutamate <-> H(+) + NH4(+) + 2-oxoglutarate + NADPH  (intracellular)
   Genes: WESB_0103 or WESB_1083 or WESB_1738

6. L-glutamate:NAD+ oxidoreductase (deaminating), EC 1.4.1.2, 1.4.1.3, 1.4.1.4
   H2O + NAD(+) + L-glutamate <-> H(+) + NADH(2-) + NH4(+) + 2-oxoglutarate  (intracellular)
   Genes: WESB_0103 or WESB_1083 or WESB_1738

Subsystem: D-Glutamine and D-glutamate metabolism